1122984.13 (emmamglass/PATHGENN): Phosphonate and phosphinate metabolism
Organism: Prevotella intermedia ATCC 25611 = DSM 20706
3 reactions and 3 genes.
The model file names no subsystems; reactions are grouped by the subsystem or pathway that their identifiers have in BiGG, VMH, KEGG or MetaCyc, so a group may be only a fragment of its pathway.
Identifiers like smaz:LH19_15825 are KEGG genes, often of other species, which seem to stand in for this genome's matching genes.

- Fosfonet + H2O => Phosphate + Acetate + H+ in the cytosol. Phosphonoacetate phosphonohydrolase (EC 3.11.1.2), encoded by smaz:LH19_15825.
- Ciliatine + Pyruvate <=> Phosphonoacetaldehyde + L-Alanine in the cytosol. (2-Aminoethyl)phosphonate:pyruvate aminotransferase (EC 2.6.1.37), encoded by fsm:CCS41_00905.
- 2-Trimethylaminoethylphosphonate + CTP <=> CMP-2-trimethylaminoethylphosphonate + PPi + H+ in the cytosol. CTP:choline-phosphate cytidylyltransferase (EC 2.7.7.15), encoded by pit:PIN17_A0659.